One subsystem of SRR9222101.asm1 (Gibbons-Lab/2021_microbiome_course_data), a genome-scale metabolic model of an organism or community that the file does not name: 10 reactions and 6 genes.
The model file names no subsystems; reactions are grouped by the subsystem or pathway that their identifiers have in BiGG, VMH, KEGG or MetaCyc, so a group may be only a fragment of its pathway.

- DGDP + H+ + Phosphoenolpyruvate → DGTP + Pyruvate in the cytosol. DGTP:pyruvate 2-O-phosphotransferase, cytosol (EC 2.7.1.40), encoded by k141_77_363.
- ADP + ATP + 4 H+ → P1,P3-Bis(5-adenosyl) triphosphate + Diphosphate in the cytosol. AP3S, encoded by k141_76_46.
- H2O + P1,P3-Bis(5-adenosyl) triphosphate → ADP + AMP + 5 H+ in the cytosol. TPHAP, no gene assigned.
- ATP + Deoxyguanosine → ADP + DGMP + H+ in the cytosol. Deoxyguanosine kinase (EC 2.7.1.113, 2.7.1.145, 2.7.1.74), encoded by k141_77_407.
- ATP + GTP + 6 H+ → AMP + PppGpp in the cytosol. GDPDPKE, encoded by k141_77_235.
- H2O + PppGpp → GTP + 7 H+ + Diphosphate in the cytosol. PPGPPDPE, encoded by k141_77_235.
- Guanosine + H2O → Guanine + D-Ribose in the cytosol. Ribosylpyrimidine nucleosidase (EC 3.2.2.1, 3.2.2.8), encoded by k141_38_22.
- ATP + IDP ⇌ ADP + ITP in the cytosol. Nucleoside diphosphate kinase  ATPIDP (EC 2.7.4.6), encoded by k141_38_28.
- 2-Deoxy-D-ribose 1-phosphate + 2 H+ ⇌ 2-deoxy-alpha-D-ribose 1-phosphate in the cytosol. R1PI, no gene assigned.
- DADP + H+ + Phosphoenolpyruvate → DATP + Pyruvate in the cytosol. DATP:pyruvate O2-phosphotransferase Purine metabolism EC:2.7.1.40, encoded by k141_77_363.

Subsystem: Purine metabolism